Galactose metabolism in an organism or community that the file does not name
Subsystem of SRR9206302.asm1 (Gibbons-Lab/2021_microbiome_course_data), a genome-scale metabolic model of an organism or community that the file does not name. It holds 4 reactions and 3 genes.
The model file names no subsystems; reactions are grouped by the subsystem or pathway that their identifiers have in BiGG, VMH, KEGG or MetaCyc, so a group may be only a fragment of its pathway.

1. CT6PT
   CTP + D-Tagatose 6-phosphate → CDP + H+ + D-Tagatose 1,6-biphosphate  (cytosol)
   Genes: k141_9_38

2. Aldose 1-epimerase (galactose), EC 5.1.3.3
   Beta D-Galactose → D-Galactose  (cytosol)
   Genes: k141_55_22

3. Raffinose galactohydrolase, EC 3.2.1.22
   H2O + Raffinose → D-Galactose + Sucrose  (cytosol)
   Genes: k141_8_6

4. UT6PT
   D-Tagatose 6-phosphate + UTP → H+ + D-Tagatose 1,6-biphosphate + UDP  (cytosol)
   Genes: k141_9_38

Genes: k141_9_38, k141_55_22, k141_8_6